AGORA2 Staphylococcus epidermidis VCU118: Glutamate metabolism
Organism: Staphylococcus epidermidis VCU118
10 reactions and 13 genes.

reaction | equation | compartment | EC | gene rule | PMID
P5CD: 1-pyrroline-5-carboxylate dehydrogenase | 1-Pyrroline-5-carboxylate + 2 H2O + NAD+ → L-glutamate + H+ + NADH | cytosol | 1.5.1.12 | SEVCU118_RS11225 | -
G1PT: ATP:L-glutamate 1-phosphotransferase | ATP + L-glutamate + H+ ⇌ ADP + L-Glutamyl 1-phosphate | cytosol | - | WP_002445963.1 or SEVCU118_RS08975 | -
GLNS: Glutamine Synthetase | ATP + L-glutamate + Ammonium → ADP + L-glutamine + H+ + phosphate | cytosol | 6.3.1.2 | 904336.3.1963_18.peg | -
GLUOX: L-Glutamate:NADP+ oxidoreductase (transaminating) | 2 L-glutamate + NADP+ ⇌ 2-Oxoglutarate + L-glutamine + H+ + NADPH | cytosol | 1.4.1.13 | SEVCU118_RS10785 and SEVCU118_RS10780 | -
ALATA_D: D-alanine transaminase | 2-Oxoglutarate + D-alanine ⇌ D-Glutamate + Pyruvate | cytosol | 2.6.1.21 | SEVCU118_RS08030 or WP_002486744.1 | -
GLUHL: D-Glutamate hydro-lyase (cyclizing) | D-Glutamate ⇌ 5-Oxo-D-proline + H2O | cytosol | - | SEVCU118_RS02655 | -
GLUR: glutamate racemase | D-Glutamate ⇌ L-glutamate | cytosol | 5.1.1.3 | 904336.3.473.peg | -
GLUDC: Glutamate Decarboxylase | L-glutamate + H+ → 4-Aminobutanoate + CO2 | cytosol | 4.1.1.15 | SEVCU118_RS05310 | -
GLUSx: glutamate synthase (NADH2) | 2-Oxoglutarate + L-glutamine + H+ + NADH → 2 L-glutamate + NAD+ | cytosol | 1.4.1.13 | 904336.3.223_2.peg or 904336.3.224_1.peg | -
PUTA3: 1-pyrroline-5-carboxylate dehydrogenase | L-Glutamate 5-semialdehyde + H2O + NAD+ → L-glutamate + 2 H+ + NADH | cytosol | 1.5.1.12 | SEVCU118_RS11225 | -